Cardiolipin Biosynthesis CL(i-16:0/17:0/18:2(9Z,11Z)/i-21:0) (SMP0317931)

Organism: Mus musculus
Category: Metabolite Pathway / Metabolic

Summary
Cardiolipin (CL) is an important component of the inner mitochondrial membrane where it constitutes about 20% of the total lipid composition. It is essential for the optimal function of numerous enzymes that are involved in mitochondrial energy metabolism (Wikipedia). Cardiolipin biosynthesis occurs mainly in the mitochondria, but there also exists an alternative synthesis route for CDP-diacylglycerol that takes place in the endoplasmic reticulum. This second route may supplement this pathway. All membrane-localized enzymes are coloured dark green in the image. First, dihydroxyacetone phosphate (or glycerone phosphate) from glycolysis is used by the cytosolic enzyme glycerol-3-phosphate dehydrogenase [NAD(+)] to synthesize sn-glycerol 3-phosphate. Second, the mitochondrial outer membrane enzyme glycerol-3-phosphate acyltransferase esterifies an acyl-group to the sn-1 position of sn-glycerol 3-phosphate to form 1-acyl-sn-glycerol 3-phosphate (lysophosphatidic acid or LPA). Third, the enzyme 1-acyl-sn-glycerol-3-phosphate acyltransferase converts LPA into phosphatidic acid (PA or 1,2-diacyl-sn-glycerol 3-phosphate) by esterifying an acyl-group to the sn-2 position of the glycerol backbone. PA is then transferred to the inner mitochondrial membrane to continue cardiolipin synthesis. Fourth, magnesium-dependent phosphatidate cytidylyltransferase catalyzes the conversion of PA into CDP-diacylglycerol. Fifth, CDP-diacylglycerol--glycerol-3-phosphate 3-phosphatidyltransferase synthesizes phosphatidylglycerophosphate (PGP). Sixth, phosphatidylglycerophosphatase and protein-tyrosine phosphatase dephosphorylates PGP to form phosphatidylglycerol (PG). Last, cardiolipin synthase catalyzes the synthesis of cardiolipin by transferring a phosphatidyl group from a second CDP-diacylglycerol to PG. It requires a divalent metal cation cofactor.

References
PMID 3027100, PMID 3755721, PMID 3015943, PMID 1721057, PMID 16682971, PMID 16141072